Pathway: Styrene degradation - Hydrogenophaga sp. YM1
KEGG pathway hyy00643
Organism: Hydrogenophaga sp. YM1 (Prokaryotes > Bacteria > Betaproteobacteria > Hydrogenophaga)
Genes are placed on KEGG's reference pathway by orthology. The organism may not use every step.
Class: Metabolism > Xenobiotics biodegradation and metabolism

## Reactions
  4-Maleylacetoacetate <=> 4-Fumarylacetoacetate (R03181, EC 5.2.1.2). Catalysed by maleylacetoacetate isomerase: maiA (JNX00_14900).
  4-Fumarylacetoacetate => Fumarate + Acetoacetate. Acetoacetate + Fumarate <=> 4-Fumarylacetoacetate + H2O (R01364, EC 3.7.1.2). Catalysed by fumarylacetoacetate (FAA) hydrolase: JNX00_01275, JNX00_19470, JNX00_20675.
  Acrylamide => Acrylic acid. Acrylic acid + Ammonia <=> Acrylamide + H2O (R05551, EC 3.5.1.4). Catalysed by amidase: JNX00_00165, JNX00_03740, JNX00_07030, JNX00_08135.
  2-Phenylacetamide => Phenylacetic acid. 2-Phenylacetamide + H2O <=> Phenylacetic acid + Ammonia (R02540, EC 3.5.1.4). Catalysed by amidase: JNX00_00165, JNX00_03740, JNX00_07030, JNX00_08135.
